One subsystem of AGORA2 Staphylococcus hominis subsp hominis C80, a genome-scale metabolic model of Staphylococcus hominis subsp hominis C80, version 2.01: 3 reactions and 3 genes.

reaction | equation | compartment | EC | gene rule | PMID
6, 7-Dihydropteridine Reductase | 6,7-dihydrobiopterin + proton + Nicotinamide adenine dinucleotide - reduced → Nicotinamide adenine dinucleotide + 5,6,7,8-tetrahydrobiopterin | cytosol | 1.5.1.34 | g.1455.peg.322 or g.1455.peg.1545 | -
GTP Cyclohydrolase I | GTP + Water → 7,8-dihydroneopterin 3-triphosphate(4-) + Formate + proton | cytosol | 3.5.4.16 | 435837.3.1056_2.peg | -
NADPH:6, 7-Dihydropteridine Oxidoreductase Ec:1.5.1.34 | 6,7-dihydrobiopterin + proton + Nicotinamide adenine dinucleotide phosphate - reduced → Nicotinamide adenine dinucleotide phosphate + 5,6,7,8-tetrahydrobiopterin | cytosol | - | g.1455.peg.1545 or g.1455.peg.322 | -

Subsystem: Tetrahydrobiopterin metabolism